Alanine and Aspartate Metabolism in Escherichia coli O104 H4 str 2011C 3493
Subsystem of EMBL GEMs Escherichia coli O104 H4 str 2011C 3493, a genome-scale metabolic model of Escherichia coli O104 H4 str 2011C 3493. It holds 9 reactions and 14 genes.
The model file names no subsystems; reactions are grouped by the subsystem or pathway that their identifiers have in BiGG, VMH, KEGG or MetaCyc, so a group may be only a fragment of its pathway.

- L-Alanine ⇌ D-Alanine in the cytosol. Alanine racemase (EC 5.1.1.1), encoded by YP_006779623.1 or YP_006781367.1.
- D-Alanine + Flavin adenine dinucleotide oxidized + H2O → Flavin adenine dinucleotide reduced + Ammonium + Pyruvate in the cytosol. D-Amino acid dehydrogenase (EC 1.4.99.1), encoded by YP_006779624.1.
- 2-Oxoglutarate + L-Alanine ⇌ L-Glutamate + Pyruvate in the cytosol. L-alanine transaminase (EC 2.6.1.2), encoded by YP_006778203.1 or YP_006778317.1 or YP_006781027.1.
- 2-Oxoglutarate + L-Aspartate ⇌ L-Glutamate + Oxaloacetate in the cytosol. Aspartate transaminase (EC 2.6.1.1), encoded by YP_006780015.1 or YP_006780389.1 or YP_006781027.1.
- L-Asparagine + H2O → L-Aspartate + Ammonium in the periplasm. L-asparaginase (EC 3.5.1.38), encoded by YP_006777653.1.
- L-Asparagine + H2O → L-Aspartate + Ammonium in the cytosol. L-asparaginase (EC 3.5.1.38), encoded by YP_006777653.1 or YP_006778920.1 or YP_006780115.1.
- L-Aspartate + ATP + L-Glutamine + H2O → AMP + L-Asparagine + L-Glutamate + H+ + Diphosphate in the cytosol. Asparagine synthase (glutamine-hydrolysing) (EC 6.3.5.4), encoded by YP_006780328.1.
- L-Aspartate + ATP + Ammonium → AMP + L-Asparagine + H+ + Diphosphate in the cytosol. Asparagine synthetase (EC 6.3.1.1), encoded by YP_006781666.1.
- L-Aspartate → Fumarate + Ammonium in the cytosol. L-aspartase (EC 4.3.1.1), encoded by YP_006781245.1.

Genes: YP_006779623.1, YP_006781367.1, YP_006778203.1, YP_006778317.1, YP_006781027.1, YP_006777653.1, YP_006778920.1, YP_006780115.1, YP_006780328.1, YP_006781666.1, YP_006781245.1, YP_006780015.1, YP_006780389.1, YP_006779624.1